# Carbon metabolism - Lotus japonicus
KEGG pathway lja01200
Organism: Lotus japonicus (Eukaryotes > Plants > Eudicots > Pea family)
Genes are placed on KEGG's reference pathway by orthology. The organism may not use every step.
Class: Pathway map

Carbon metabolism is the most basic aspect of life. This map presents an overall view of central carbon metabolism, where the number of carbons is shown for each compound denoted by a circle, excluding a cofactor (CoA, CoM, THF, or THMPT) that is replaced by an asterisk. The map contains carbon utilization pathways of glycolysis (map00010), pentose phosphate pathway (map00030), and citrate cycle (map00020), and six known carbon fixation pathways (map00710 and map00720) as well as some pathways of methane metabolism (map00680). The six carbon fixation pathways are: (1) reductive pentose phosphate cycle (Calvin cycle) in plants and cyanobacteria that perform oxygenic photosynthesis, (2) reductive citrate cycle in photosynthetic green sulfur bacteria and some chemolithoautotrophs, (3) 3-hydroxypropionate bi-cycle in photosynthetic green nonsulfur bacteria, two variants of 4-hydroxybutyrate pathways in Crenarchaeota called (4) hydroxypropionate-hydroxybutyrate cycle and (5) dicarboxylate-hydroxybutyrate cycle, and (6) reductive acetyl-CoA pathway in methanogenic bacteria.

[Reductive pentose phosphate cycle (Calvin cycle) (module M00165, complete in this genome)]
1) CO2 + D-Ribulose 1,5-bisphosphate => 3-Phospho-D-glycerate. D-Ribulose 1,5-bisphosphate + CO2 + H2O <=> 2 3-Phospho-D-glycerate (R00024, EC 4.1.1.39). Catalysed by ribulose-bisphosphate carboxylase large chain: Lj0g3v0054319.1, Ljchlorog3v0000040.1 (Ljclg3v0000040.1), Ljmitog3v0000680.1 (Ljmtg3v0000680.1); ribulose-bisphosphate carboxylase small chain: Lj1g3v3316260.1, Lj1g3v3316260.2, Lj1g3v3317360.1, Lj1g3v3317360.2, Lj1g3v4435400.1, Lj1g3v4435400.2, Lj2g3v0179290.1, Lj4g3v2120370.1.
2) 3-Phospho-D-glycerate <=> 3-Phospho-D-glyceroyl phosphate. ATP + 3-Phospho-D-glycerate <=> ADP + 3-Phospho-D-glyceroyl phosphate (R01512, EC 2.7.2.3). Catalysed by phosphoglycerate kinase: Lj0g3v0081089.1, Lj3g3v0950490.1, Lj3g3v0950490.2, Lj3g3v0950510.2.
3) 3-Phospho-D-glyceroyl phosphate <=> D-Glyceraldehyde 3-phosphate. D-Glyceraldehyde 3-phosphate + Orthophosphate + NAD+ <=> 3-Phospho-D-glyceroyl phosphate + NADH + H+ (R01061, EC 1.2.1.12). Catalysed by glyceraldehyde 3-phosphate dehydrogenase (phosphorylating): Lj0g3v0105409.1, Lj3g3v0950150.1, Lj4g3v1388980.1, Lj5g3v2152680.1, Lj5g3v2152680.2, Lj5g3v2152680.3. Alternatively: D-Glyceraldehyde 3-phosphate + Orthophosphate + NADP+ <=> 3-Phospho-D-glyceroyl phosphate + NADPH + H+ (R01063, EC 1.2.1.13). Catalysed by glyceraldehyde-3-phosphate dehydrogenase (NADP+) (phosphorylating): Lj1g3v3385810.2, Lj1g3v3943580.1.
4) D-Glyceraldehyde 3-phosphate <=> Glycerone phosphate (R01015, EC 5.3.1.1). Catalysed by triosephosphate isomerase (TIM): Lj0g3v0023849.1, Lj0g3v0350789.1, Lj1g3v4668040.1.
5) D-Glyceraldehyde 3-phosphate + Glycerone phosphate <=> D-Fructose 1,6-bisphosphate. D-Fructose 1,6-bisphosphate <=> Glycerone phosphate + D-Glyceraldehyde 3-phosphate (R01068, EC 4.1.2.13). Catalysed by fructose-bisphosphate aldolase, class I: Lj2g3v2197650.1, Lj2g3v2197650.2, Lj3g3v3386710.1, Lj4g3v1683080.1, Lj5g3v0711180.1, Lj5g3v2169570.1.
6) D-Fructose 1,6-bisphosphate => D-Fructose 6-phosphate. D-Fructose 1,6-bisphosphate + H2O <=> D-Fructose 6-phosphate + Orthophosphate (R00762, EC 3.1.3.11). Catalysed by fructose-1,6-bisphosphatase I: Lj0g3v0359349.1, Lj1g3v3438870.1, Lj4g3v0385910.1, Lj5g3v1950920.1, Lj6g3v2222140.1, Lj6g3v2222140.2.
7) D-Fructose 6-phosphate + D-Glyceraldehyde 3-phosphate <=> D-Erythrose 4-phosphate + D-Xylulose 5-phosphate (R01067, EC 2.2.1.1). Catalysed by transketolase: Lj3g3v2737470.1, Lj3g3v2737470.3, Lj5g3v2292500.1.
8) D-Erythrose 4-phosphate + Glycerone phosphate => Sedoheptulose 1,7-bisphosphate. Sedoheptulose 1,7-bisphosphate <=> Glycerone phosphate + D-Erythrose 4-phosphate (R01829, EC 4.1.2.13). Catalysed by fructose-bisphosphate aldolase, class I: Lj2g3v2197650.1, Lj2g3v2197650.2, Lj3g3v3386710.1, Lj4g3v1683080.1, Lj5g3v0711180.1, Lj5g3v2169570.1.
9) From the product of step 7: D-Erythrose 4-phosphate + D-Fructose 6-phosphate <=> Sedoheptulose 7-phosphate + D-Glyceraldehyde 3-phosphate. Sedoheptulose 7-phosphate + D-Glyceraldehyde 3-phosphate <=> D-Erythrose 4-phosphate + D-Fructose 6-phosphate (R08575, EC 2.2.1.2). Catalysed by transaldolase: Lj0g3v0120839.1, Lj1g3v3329130.2, Lj4g3v2871740.1, Lj4g3v2871740.2, Lj4g3v2871740.3.
10) From the product of step 8: Sedoheptulose 1,7-bisphosphate => Sedoheptulose 7-phosphate. Sedoheptulose 1,7-bisphosphate + H2O <=> Sedoheptulose 7-phosphate + Orthophosphate (R01845, EC 3.1.3.37). Catalysed by sedoheptulose-bisphosphatase: 130726339, Lj0g3v0011699.1, Lj0g3v0065159.1, Lj0g3v0100069.1.
11) Sedoheptulose 7-phosphate + D-Glyceraldehyde 3-phosphate <=> D-Ribose 5-phosphate + D-Xylulose 5-phosphate (R01641, EC 2.2.1.1). Catalysed by transketolase: Lj3g3v2737470.1, Lj3g3v2737470.3, Lj5g3v2292500.1.
12) D-Ribose 5-phosphate <=> D-Ribulose 5-phosphate (R01056, EC 5.3.1.6). Catalysed by ribose 5-phosphate isomerase A: Lj5g3v2166150.1, Lj5g3v2166160.1, Lj6g3v1588720.1.
13) From the product of step 11: D-Xylulose 5-phosphate <=> D-Ribulose 5-phosphate. D-Ribulose 5-phosphate <=> D-Xylulose 5-phosphate (R01529, EC 5.1.3.1). Catalysed by ribulose-phosphate 3-epimerase: Lj1g3v3834260.1, Lj1g3v3834260.2, Lj4g3v1658720.1.
14) D-Ribulose 5-phosphate => D-Ribulose 1,5-bisphosphate. ATP + D-Ribulose 5-phosphate <=> ADP + D-Ribulose 1,5-bisphosphate (R01523, EC 2.7.1.19). Catalysed by phosphoribulokinase: 130740207, Lj2g3v1536250.1.

[Photorespiration (module M00532, complete in this genome)]
1) D-Ribulose 1,5-bisphosphate => 2-Phosphoglycolate + 3-Phospho-D-glycerate. D-Ribulose 1,5-bisphosphate + Oxygen <=> 3-Phospho-D-glycerate + 2-Phosphoglycolate (R03140, EC 4.1.1.39). Catalysed by ribulose-bisphosphate carboxylase large chain: Lj0g3v0054319.1, Ljchlorog3v0000040.1, Ljmitog3v0000680.1; ribulose-bisphosphate carboxylase small chain: Lj1g3v3316260.1, Lj1g3v3316260.2, Lj1g3v3317360.1, Lj1g3v3317360.2, Lj1g3v4435400.1, Lj1g3v4435400.2, Lj2g3v0179290.1, Lj4g3v2120370.1.
2) 2-Phosphoglycolate => Glycolate. 2-Phosphoglycolate + H2O <=> Glycolate + Orthophosphate (R01334, EC 3.1.3.18). Catalysed by phosphoglycolate phosphatase: Lj1g3v2842370.1, Lj6g3v1708420.1.
3) Glycolate + Oxygen <=> Glyoxylate + Hydrogen peroxide (R00475, EC 1.1.3.15). Catalysed by (S)-2-hydroxy-acid oxidase: Lj3g3v1048900.1, Lj3g3v1048900.2, Lj4g3v2468380.1, Lj4g3v2468380.2, Lj4g3v2468380.3.
4) Hydrogen peroxide => Oxygen. 2 Hydrogen peroxide <=> Oxygen + 2 H2O (R00009, EC 1.11.1.6). Catalysed by catalase: 130727892.
5) From the product of step 3: Glyoxylate + L-Glutamate => 2-Oxoglutarate + Glycine. Glycine + 2-Oxoglutarate <=> Glyoxylate + L-Glutamate (R00372, EC 2.6.1.4, 2.6.1.44). Catalysed by alanine-glyoxylate transaminase / (R)-3-amino-2-methylpropionate-pyruvate transaminase: 130714364, 130725130, 130728037, 130736930, Lj1g3v2444980.1, Lj4g3v2800580.1; alanine-glyoxylate transaminase / serine-glyoxylate transaminase / serine-pyruvate transaminase: 130722812, 130733289, Lj2g3v3058530.1, Lj6g3v0937010.1; glutamate--glyoxylate aminotransferase: 130740047, Lj2g3v1415440.1, Lj2g3v1415440.2, Lj2g3v1415440.3.
- Alternative to step 5: Glyoxylate => Glycine. L-Alanine + Glyoxylate <=> Pyruvate + Glycine (R00369, EC 2.6.1.44). Catalysed by alanine-glyoxylate transaminase / (R)-3-amino-2-methylpropionate-pyruvate transaminase: 130714364, 130725130, 130728037, 130736930, Lj1g3v2444980.1, Lj4g3v2800580.1; alanine-glyoxylate transaminase / serine-glyoxylate transaminase / serine-pyruvate transaminase: 130722812, 130733289, Lj2g3v3058530.1, Lj6g3v0937010.1; glutamate--glyoxylate aminotransferase: 130740047, Lj2g3v1415440.1, Lj2g3v1415440.2, Lj2g3v1415440.3.
6) Glycine => L-Serine. 5,10-Methylenetetrahydrofolate + Glycine + H2O <=> Tetrahydrofolate + L-Serine (R00945, EC 2.1.2.1). Catalysed by glycine hydroxymethyltransferase: Lj0g3v0088629.1, Lj1g3v0173680.1, Lj1g3v0173680.2, Lj1g3v0738020.1, Lj2g3v1467880.1, Lj4g3v2592460.1, Lj4g3v2692470.1, Lj6g3v0247670.1, Lj6g3v0247680.1, Lj6g3v1966340.1, Lj6g3v2274660.1.
7) L-Serine + Glyoxylate <=> Hydroxypyruvate + Glycine (R00588, EC 2.6.1.45). Catalysed by alanine-glyoxylate transaminase / serine-glyoxylate transaminase / serine-pyruvate transaminase: 130722812, 130733289, Lj2g3v3058530.1, Lj6g3v0937010.1.
8) Hydroxypyruvate => D-Glycerate. D-Glycerate + NAD+ <=> Hydroxypyruvate + NADH + H+ (R01388, EC 1.1.1.29, 1.1.1.81). Catalysed by glycerate dehydrogenase: 130718369, Lj5g3v2242500.1; glyoxylate/hydroxypyruvate reductase: 130746619, Lj3g3v2720150.1. Alternatively: D-Glycerate + NADP+ <=> Hydroxypyruvate + NADPH + H+ (R01392, EC 1.1.1.79, 1.1.1.81). Catalysed by glyoxylate/hydroxypyruvate reductase: 130746619, Lj3g3v2720150.1; glyoxylate/succinic semialdehyde reductase: Lj3g3v0323280.1, Lj3g3v2387600.1.
9) D-Glycerate => 3-Phospho-D-glycerate. ATP + D-Glycerate <=> ADP + 3-Phospho-D-glycerate (R01514, EC 2.7.1.31). Catalysed by D-glycerate 3-kinase: Lj3g3v0129240.1, Lj3g3v2247080.1.
10) From the product of step 7: Glycine => Ammonia. Glycine + Tetrahydrofolate + NAD+ <=> 5,10-Methylenetetrahydrofolate + Ammonia + CO2 + NADH + H+ (R01221, EC 1.4.1.27). Catalysed by glycine cleavage system P protein (glycine dehydrogenase): 130718742, Lj5g3v0404800.1; dihydrolipoyl dehydrogenase: 130712108, 130714885, Lj4g3v2251430.1, Lj4g3v2268720.1; glycine cleavage system T protein (aminomethyltransferase): 130722740, Lj6g3v1849480.1, Lj6g3v1849480.2; glycine cleavage system H protein: Lj4g3v0654460.1.

[Pentose phosphate pathway (Pentose phosphate cycle) (module M00004, complete in this genome)]
1) beta-D-Glucose 6-phosphate => D-Glucono-1,5-lactone 6-phosphate. beta-D-Glucose 6-phosphate + NADP+ <=> D-Glucono-1,5-lactone 6-phosphate + NADPH + H+ (R02736, EC 1.1.1.363, 1.1.1.49). Catalysed by glucose-6-phosphate 1-dehydrogenase: Lj0g3v0120549.1, Lj0g3v0359939.1, Lj0g3v0359939.2, Lj1g3v3182280.1, Lj1g3v3754940.1, Lj1g3v3754940.2, Lj1g3v3754940.3, Lj1g3v4790930.1, Lj3g3v2320690.1. Alternatively: beta-D-Glucose 6-phosphate + NAD+ <=> D-Glucono-1,5-lactone 6-phosphate + NADH + H+ (R10907, EC 1.1.1.363). Catalysed by glucose-6-phosphate 1-dehydrogenase: Lj0g3v0120549.1, Lj0g3v0359939.1, Lj0g3v0359939.2, Lj1g3v3182280.1, Lj1g3v3754940.1, Lj1g3v3754940.2, Lj1g3v3754940.3, Lj1g3v4790930.1, Lj3g3v2320690.1.
2) D-Glucono-1,5-lactone 6-phosphate => 6-Phospho-D-gluconate. D-Glucono-1,5-lactone 6-phosphate + H2O <=> 6-Phospho-D-gluconate (R02035, EC 3.1.1.31). Catalysed by 6-phosphogluconolactonase: Lj0g3v0226179.1, Lj1g3v0948680.1, Lj1g3v0948710.1, Lj1g3v1034270.1, Lj1g3v1034270.2, Lj1g3v1034290.1, Lj2g3v1242260.1, Lj2g3v1242260.2.
3) 6-Phospho-D-gluconate => D-Ribulose 5-phosphate. 6-Phospho-D-gluconate + NADP+ <=> D-Ribulose 5-phosphate + CO2 + NADPH + H+ (R01528, EC 1.1.1.44). Catalysed by 6-phosphogluconate dehydrogenase: Lj0g3v0172259.1, Lj0g3v0172259.2, Lj1g3v3101570.1, Lj1g3v3101570.2, Lj4g3v3002490.1. Alternatively: 6-Phospho-D-gluconate + NAD+ <=> D-Ribulose 5-phosphate + CO2 + NADH + H+ (R10221, EC 1.1.1.343). Catalysed by 6-phosphogluconate dehydrogenase: Lj0g3v0172259.1, Lj0g3v0172259.2, Lj1g3v3101570.1, Lj1g3v3101570.2, Lj4g3v3002490.1.
4) D-Ribulose 5-phosphate <=> D-Xylulose 5-phosphate. Reaction R01529 (Lj1g3v3834260.1, Lj1g3v3834260.2, Lj4g3v1658720.1), as in step 13 of module M00165.
5) From the product of step 3: D-Ribulose 5-phosphate <=> D-Ribose 5-phosphate. Reaction R01056 (Lj5g3v2166150.1, Lj5g3v2166160.1, Lj6g3v1588720.1), as in step 12 of module M00165.
6) D-Ribose 5-phosphate + D-Xylulose 5-phosphate <=> Sedoheptulose 7-phosphate + D-Glyceraldehyde 3-phosphate. Reaction R01641 (Lj3g3v2737470.1, Lj3g3v2737470.3, Lj5g3v2292500.1), as in step 11 of module M00165.
7) Sedoheptulose 7-phosphate + D-Glyceraldehyde 3-phosphate <=> D-Erythrose 4-phosphate + D-Fructose 6-phosphate. Reaction R08575 (Lj0g3v0120839.1, Lj1g3v3329130.2, Lj4g3v2871740.1, Lj4g3v2871740.2, Lj4g3v2871740.3), as in step 9 of module M00165.
8) D-Erythrose 4-phosphate + D-Xylulose 5-phosphate <=> D-Fructose 6-phosphate + D-Glyceraldehyde 3-phosphate. Reaction R01067 (Lj3g3v2737470.1, Lj3g3v2737470.3, Lj5g3v2292500.1), as in step 7 of module M00165.
9) D-Fructose 6-phosphate <=> alpha-D-Glucose 6-phosphate. alpha-D-Glucose 6-phosphate <=> D-Fructose 6-phosphate (R13199, EC 5.3.1.9). Catalysed by glucose-6-phosphate isomerase: Lj0g3v0299609.1, Lj1g3v0913320.1, Lj1g3v1582530.1, Lj3g3v0029610.1.
10) alpha-D-Glucose 6-phosphate <=> beta-D-Glucose 6-phosphate (R02739, EC 5.3.1.9). Catalysed by glucose-6-phosphate isomerase: Lj0g3v0299609.1, Lj1g3v0913320.1, Lj1g3v1582530.1, Lj3g3v0029610.1.

[Glycolysis (Embden-Meyerhof pathway), glucose => pyruvate (module M00001, complete in this genome)]
1) alpha-D-Glucose => alpha-D-Glucose 6-phosphate. ATP + alpha-D-Glucose <=> ADP + alpha-D-Glucose 6-phosphate (R01786, EC 2.7.1.1). Catalysed by hexokinase: Lj0g3v0022069.1, Lj0g3v0022669.1, Lj0g3v0323989.1, Lj1g3v1302660.1, Lj2g3v0852070.1, Lj2g3v0852070.2, Lj2g3v2089780.3, Lj2g3v2537560.1, Lj3g3v2318220.1, Lj4g3v3043790.1, Lj4g3v3043790.2, Lj5g3v0186690.1.
2) alpha-D-Glucose 6-phosphate <=> D-Fructose 6-phosphate. Reaction R13199 (Lj0g3v0299609.1, Lj1g3v0913320.1, Lj1g3v1582530.1, Lj3g3v0029610.1), as in step 9 of module M00004.
3) D-Fructose 6-phosphate => D-Fructose 1,6-bisphosphate. ATP + D-Fructose 6-phosphate <=> ADP + D-Fructose 1,6-bisphosphate (R00756, EC 2.7.1.11). Catalysed by 6-phosphofructokinase 1: Lj0g3v0258989.1, Lj1g3v2095500.1, Lj2g3v0894380.2, Lj2g3v0894380.3, Lj2g3v1453880.1, Lj3g3v0290220.2, Lj4g3v0095120.1, Lj4g3v3031650.1, Lj5g3v1697360.1, Lj5g3v1697360.2.
4) D-Fructose 1,6-bisphosphate <=> Glycerone phosphate + D-Glyceraldehyde 3-phosphate. Reaction R01068 (Lj2g3v2197650.1, Lj2g3v2197650.2, Lj3g3v3386710.1, Lj4g3v1683080.1, Lj5g3v0711180.1, Lj5g3v2169570.1), as in step 5 of module M00165.
5) Glycerone phosphate <=> D-Glyceraldehyde 3-phosphate. Reaction R01015 (Lj0g3v0023849.1, Lj0g3v0350789.1, Lj1g3v4668040.1), as in step 4 of module M00165.
6) D-Glyceraldehyde 3-phosphate <=> 3-Phospho-D-glyceroyl phosphate. Reaction R01061 (Lj0g3v0105409.1, Lj3g3v0950150.1, Lj4g3v1388980.1, Lj5g3v2152680.1, Lj5g3v2152680.2, Lj5g3v2152680.3), as in step 3 of module M00165. Alternatively: Reaction R01063 (Lj1g3v3385810.2, Lj1g3v3943580.1), as in step 3 of module M00165.
7) 3-Phospho-D-glyceroyl phosphate <=> 3-Phospho-D-glycerate. Reaction R01512 (Lj0g3v0081089.1, Lj3g3v0950490.1, Lj3g3v0950490.2, Lj3g3v0950510.2), as in step 2 of module M00165.
8) 3-Phospho-D-glycerate <=> 2-Phospho-D-glycerate. 2-Phospho-D-glycerate <=> 3-Phospho-D-glycerate (R01518, EC 5.4.2.11, 5.4.2.12). Catalysed by 2,3-bisphosphoglycerate-dependent phosphoglycerate mutase: Lj0g3v0032249.1, Lj0g3v0105939.1, Lj1g3v0638730.1, Lj1g3v0638730.2, Lj4g3v2820090.1; 2,3-bisphosphoglycerate-independent phosphoglycerate mutase: Lj1g3v2570560.1, Lj1g3v2570560.2, Lj1g3v2570560.3, Lj3g3v0461640.1; 2,3-bisphosphoglycerate-dependent phosphoglycerate mutase: Lj0g3v0212439.1, Lj0g3v0212449.1, Lj0g3v0212449.2.
9) 2-Phospho-D-glycerate <=> Phosphoenolpyruvate. 2-Phospho-D-glycerate <=> Phosphoenolpyruvate + H2O (R00658, EC 4.2.1.11). Catalysed by enolase 1/2/3: Lj0g3v0293939.1, Lj0g3v0293939.2, Lj0g3v0334549.1, Lj1g3v3902700.1, Lj1g3v3902700.2, Lj1g3v4694440.1, Lj2g3v3336150.1, Lj2g3v3336150.2, Lj4g3v1597160.1.
10) Phosphoenolpyruvate => Pyruvate. ATP + Pyruvate <=> ADP + Phosphoenolpyruvate (R00200, EC 2.7.1.40). Catalysed by pyruvate kinase: 130710733, 130711978, 130717055, 130717091, 130718460, 130718548, 130730253, 130738219, 130738427, 130739145, Lj0g3v0268789.1, Lj1g3v4693090.1, Lj1g3v4693090.2, Lj2g3v0915120.1, Lj2g3v0915120.2, Lj2g3v1985200.1, Lj3g3v0931370.1, Lj3g3v0931370.2, Lj4g3v0668380.1, Lj4g3v0668400.1, Lj4g3v1152950.1, Lj5g3v1207980.1, Lj5g3v1737100.1, Lj5g3v1737100.2, Lj5g3v2063160.1.

[Citrate cycle (TCA cycle, Krebs cycle) (module M00009, complete in this genome)]
1) Acetyl-CoA + Oxaloacetate <=> Citrate. Citrate + CoA <=> Acetyl-CoA + H2O + Oxaloacetate (R00351, EC 2.3.3.1). Catalysed by citrate synthase: Lj2g3v3110960.1, Lj3g3v0929270.1, Lj6g3v0922180.1, Lj6g3v0925820.1.
2) Citrate => Isocitrate. Citrate <=> cis-Aconitate + H2O (R01325, EC 4.2.1.3). Catalysed by aconitate hydratase: Lj0g3v0293229.1, Lj0g3v0329499.2, Lj0g3v0329499.4, Lj3g3v2905120.2, Lj3g3v2905120.3. Then: Isocitrate <=> cis-Aconitate + H2O (R01900, EC 4.2.1.3). Catalysed by aconitate hydratase: Lj0g3v0293229.1, Lj0g3v0329499.2, Lj0g3v0329499.4, Lj3g3v2905120.2, Lj3g3v2905120.3. Alternatively: Citrate <=> Isocitrate (R01324, EC 4.2.1.3). Catalysed by aconitate hydratase: Lj0g3v0293229.1, Lj0g3v0329499.2, Lj0g3v0329499.4, Lj3g3v2905120.2, Lj3g3v2905120.3.
3) Isocitrate => 2-Oxoglutarate. Isocitrate + NADP+ <=> Oxalosuccinate + NADPH + H+ (R01899, EC 1.1.1.42). Catalysed by isocitrate dehydrogenase: Lj1g3v0488980.1, Lj2g3v0948370.1, Lj3g3v0937820.1. Then: Oxalosuccinate <=> 2-Oxoglutarate + CO2 (R00268, EC 1.1.1.42). Catalysed by isocitrate dehydrogenase: Lj1g3v0488980.1, Lj2g3v0948370.1, Lj3g3v0937820.1. Alternatively: Isocitrate + NADP+ <=> 2-Oxoglutarate + CO2 + NADPH + H+ (R00267, EC 1.1.1.42). Catalysed by isocitrate dehydrogenase: Lj1g3v0488980.1, Lj2g3v0948370.1, Lj3g3v0937820.1. Alternatively: Isocitrate + NAD+ <=> 2-Oxoglutarate + CO2 + NADH + H+ (R00709, EC 1.1.1.41). Catalysed by isocitrate dehydrogenase (NAD+): Lj0g3v0312989.1, Lj2g3v1646570.1, Lj2g3v1646570.2, Lj5g3v0659740.1, Lj5g3v0659740.2.
4) 2-Oxoglutarate + Enzyme N6-(lipoyl)lysine => [Dihydrolipoyllysine-residue succinyltransferase] S-succinyldihydrolipoyllysine. 2-Oxoglutarate + Thiamin diphosphate <=> 3-Carboxy-1-hydroxypropyl-ThPP + CO2 (R00621, EC 1.2.4.2). Catalysed by 2-oxoglutarate dehydrogenase E1 component: Lj0g3v0065549.1, Lj0g3v0065559.1, Lj5g3v2264090.1. Then: 3-Carboxy-1-hydroxypropyl-ThPP + Enzyme N6-(lipoyl)lysine <=> [Dihydrolipoyllysine-residue succinyltransferase] S-succinyldihydrolipoyllysine + Thiamin diphosphate (R03316, EC 1.2.4.2). Catalysed by 2-oxoglutarate dehydrogenase E1 component: Lj0g3v0065549.1, Lj0g3v0065559.1, Lj5g3v2264090.1. Alternatively: 2-Oxoglutarate + Enzyme N6-(lipoyl)lysine <=> [Dihydrolipoyllysine-residue succinyltransferase] S-succinyldihydrolipoyllysine + CO2 (R01700, EC 1.2.4.2). Catalysed by 2-oxoglutarate dehydrogenase E1 component: Lj0g3v0065549.1, Lj0g3v0065559.1, Lj5g3v2264090.1.
5) [Dihydrolipoyllysine-residue succinyltransferase] S-succinyldihydrolipoyllysine => Succinyl-CoA + Enzyme N6-(dihydrolipoyl)lysine. Succinyl-CoA + Enzyme N6-(dihydrolipoyl)lysine <=> CoA + [Dihydrolipoyllysine-residue succinyltransferase] S-succinyldihydrolipoyllysine (R02570, EC 2.3.1.61). Catalysed by 2-oxoglutarate dehydrogenase E2 component (dihydrolipoamide succinyltransferase): 130733093, Lj2g3v3185320.1, Lj2g3v3185320.2, Lj2g3v3185320.3.
6) Enzyme N6-(dihydrolipoyl)lysine => Enzyme N6-(lipoyl)lysine. Enzyme N6-(dihydrolipoyl)lysine + NAD+ <=> Enzyme N6-(lipoyl)lysine + NADH + H+ (R07618, EC 1.8.1.4). Catalysed by dihydrolipoyl dehydrogenase: 130712108, 130714885, Lj4g3v2251430.1, Lj4g3v2268720.1.
7) Succinyl-CoA <=> Succinate. GTP + Succinate + CoA <=> GDP + Orthophosphate + Succinyl-CoA (R00432, EC 6.2.1.4). Catalysed by succinyl-CoA synthetase alpha subunit: Lj1g3v0395830.1, Lj2g3v0609720.1; succinyl-CoA synthetase beta subunit: 130718422, Lj5g3v1118370.1. Alternatively: ITP + Succinate + CoA <=> IDP + Orthophosphate + Succinyl-CoA (R00727, EC 6.2.1.4). Catalysed by succinyl-CoA synthetase alpha subunit: Lj1g3v0395830.1, Lj2g3v0609720.1; succinyl-CoA synthetase beta subunit: 130718422, Lj5g3v1118370.1.
8) Succinate <=> Fumarate. Quinone + Succinate <=> Hydroquinone + Fumarate (R02164, EC 1.3.5.1). Catalysed by succinate dehydrogenase (ubiquinone) flavoprotein subunit: 130710637, Lj4g3v0948900.1; succinate dehydrogenase (ubiquinone) iron-sulfur subunit: Lj1g3v3740570.1, Lj1g3v3751710.1, Lj1g3v3751710.2, Lj4g3v0485140.1; succinate dehydrogenase (ubiquinone) cytochrome b560 subunit: Lj3g3v2905120.1; succinate dehydrogenase (ubiquinone) subunit 4: Lj1g3v0415980.2, Lj1g3v0415990.1.
9) Fumarate <=> (S)-Malate. (S)-Malate <=> Fumarate + H2O (R01082, EC 4.2.1.2). Catalysed by fumarate hydratase, class II: 130716949, Lj5g3v1602390.1.
10) (S)-Malate <=> Oxaloacetate. (S)-Malate + NAD+ <=> Oxaloacetate + NADH + H+ (R00342, EC 1.1.1.37). Catalysed by malate dehydrogenase: 130720578, 130722619, 130747974, Lj3g3v3752070.2, Lj5g3v1201280.1, Lj6g3v0028890.1; malate dehydrogenase: 130710463, 130710954, 130740949, 130749084, Lj0g3v0169339.1, Lj0g3v0292959.1, Lj2g3v1984320.1, Lj3g3v0428550.1, Lj3g3v0428550.2, Lj3g3v0428550.3, Lj4g3v1635340.1.

[C4-dicarboxylic acid cycle, NAD - malic enzyme type (module M00171, complete in this genome)]
1) Phosphoenolpyruvate => Oxaloacetate. Orthophosphate + Oxaloacetate <=> H2O + Phosphoenolpyruvate + CO2 (R00345, EC 4.1.1.31). Catalysed by phosphoenolpyruvate carboxylase: 130717831, 130739612, 130742533, 130745877, 130748280, Lj0g3v0082729.1, Lj0g3v0165109.1, Lj0g3v0165109.2, Lj0g3v0198289.1, Lj3g3v0428380.1, Lj3g3v0428390.1, Lj3g3v1061390.1, Lj5g3v1792310.2.
2) Oxaloacetate <=> L-Aspartate. L-Aspartate + 2-Oxoglutarate <=> Oxaloacetate + L-Glutamate (R00355, EC 2.6.1.1). Catalysed by aspartate aminotransferase, cytoplasmic: 130727538, Lj1g3v2050900.1; aspartate aminotransferase, mitochondrial: 130742825, Lj3g3v1517550.1, Lj3g3v1517550.2.
3) L-Aspartate <=> Oxaloacetate. Reaction R00355 (130727538, Lj1g3v2050900.1, 130742825, Lj3g3v1517550.1, Lj3g3v1517550.2), as in step 2 of module M00171.
4) Oxaloacetate <=> (S)-Malate. Reaction R00342 (130720578, 130722619, 130747974, Lj3g3v3752070.2, Lj5g3v1201280.1, Lj6g3v0028890.1, 130710463, 130710954, 130740949, 130749084, Lj0g3v0169339.1, Lj0g3v0292959.1, Lj2g3v1984320.1, Lj3g3v0428550.1, Lj3g3v0428550.2, Lj3g3v0428550.3, Lj4g3v1635340.1), as in step 10 of module M00009.
5) (S)-Malate <=> Pyruvate. (S)-Malate + NAD+ <=> Pyruvate + CO2 + NADH + H+ (R00214, EC 1.1.1.39). Catalysed by malate dehydrogenase (decarboxylating): 130746056, 130749286, Lj3g3v0618140.1, Lj3g3v0618140.2.
6) Pyruvate <=> L-Alanine. L-Alanine + 2-Oxoglutarate <=> Pyruvate + L-Glutamate (R00258, EC 2.6.1.2). Catalysed by alanine transaminase: 130746393, 130746396, Lj3g3v2575550.1, Lj3g3v2575550.2, Lj3g3v2575550.3; glutamate--glyoxylate aminotransferase: 130740047, Lj2g3v1415440.1, Lj2g3v1415440.2, Lj2g3v1415440.3.
7) L-Alanine <=> Pyruvate. Reaction R00258 (130746393, 130746396, Lj3g3v2575550.1, Lj3g3v2575550.2, Lj3g3v2575550.3, 130740047, Lj2g3v1415440.1, Lj2g3v1415440.2, Lj2g3v1415440.3), as in step 6 of module M00171.
8) Pyruvate => Phosphoenolpyruvate. ATP + Pyruvate + Orthophosphate <=> AMP + Phosphoenolpyruvate + Diphosphate (R00206, EC 2.7.9.1). Catalysed by pyruvate, orthophosphate dikinase: 130711422, Lj4g3v2375070.1.

[Glyoxylate cycle (module M00012, complete in this genome)]
1) Acetyl-CoA + Oxaloacetate <=> Citrate. Reaction R00351 (Lj2g3v3110960.1, Lj3g3v0929270.1, Lj6g3v0922180.1, Lj6g3v0925820.1), as in step 1 of module M00009.
2) Citrate => cis-Aconitate. Reaction R01325 (Lj0g3v0293229.1, Lj0g3v0329499.2, Lj0g3v0329499.4, Lj3g3v2905120.2, Lj3g3v2905120.3), as in step 2 of module M00009.
3) cis-Aconitate => Isocitrate. Reaction R01900 (Lj0g3v0293229.1, Lj0g3v0329499.2, Lj0g3v0329499.4, Lj3g3v2905120.2, Lj3g3v2905120.3), as in step 2 of module M00009.
4) Isocitrate => Glyoxylate. Isocitrate <=> Succinate + Glyoxylate (R00479, EC 4.1.3.1). Catalysed by isocitrate/methylisocitrate lyase: 130742948, Lj3g3v2901840.1.
5) Acetyl-CoA + Glyoxylate <=> (S)-Malate. (S)-Malate + CoA <=> Acetyl-CoA + H2O + Glyoxylate (R00472, EC 2.3.3.9). Catalysed by malate synthase: 130716011, Lj4g3v1388820.1.
6) (S)-Malate <=> Oxaloacetate. Reaction R00342 (130720578, 130722619, 130747974, Lj3g3v3752070.2, Lj5g3v1201280.1, Lj6g3v0028890.1, 130710463, 130710954, 130740949, 130749084, Lj0g3v0169339.1, Lj0g3v0292959.1, Lj2g3v1984320.1, Lj3g3v0428550.1, Lj3g3v0428550.2, Lj3g3v0428550.3, Lj4g3v1635340.1), as in step 10 of module M00009.

[C4-dicarboxylic acid cycle, NADP - malic enzyme type (module M00172, complete in this genome)]
1) Phosphoenolpyruvate => Oxaloacetate. Reaction R00345 (130717831, 130739612, 130742533, 130745877, 130748280, Lj0g3v0082729.1, Lj0g3v0165109.1, Lj0g3v0165109.2, Lj0g3v0198289.1, Lj3g3v0428380.1, Lj3g3v0428390.1, Lj3g3v1061390.1, Lj5g3v1792310.2), as in step 1 of module M00171.
2) Oxaloacetate <=> (S)-Malate. (S)-Malate + NADP+ <=> Oxaloacetate + NADPH + H+ (R00343, EC 1.1.1.82). Catalysed by malate dehydrogenase (NADP+): 130718596.
3) (S)-Malate <=> Pyruvate + CO2. (S)-Malate + NADP+ <=> Pyruvate + CO2 + NADPH + H+ (R00216, EC 1.1.1.40). Catalysed by malate dehydrogenase (oxaloacetate-decarboxylating)(NADP+): 130710116, 130727637, 130745963, 130748257, Lj1g3v2093260.1, Lj3g3v0276860.1, Lj3g3v2318030.1, Lj4g3v3045110.1.
4) Pyruvate => Phosphoenolpyruvate. Reaction R00206 (130711422, Lj4g3v2375070.1), as in step 8 of module M00171.

[Glycine cleavage system (module M00621, complete in this genome)]
1) Glycine + Lipoylprotein <=> [Protein]-S8-aminomethyldihydrolipoyllysine + CO2 (R03425, EC 1.4.4.2). Catalysed by glycine cleavage system P protein (glycine dehydrogenase): 130718742, Lj5g3v0404800.1.
2) [Protein]-S8-aminomethyldihydrolipoyllysine + Tetrahydrofolate <=> Dihydrolipoylprotein + 5,10-Methylenetetrahydrofolate + Ammonia (R04125, EC 2.1.2.10). Catalysed by glycine cleavage system T protein (aminomethyltransferase): 130722740, Lj6g3v1849480.1, Lj6g3v1849480.2.
3) Dihydrolipoylprotein => Lipoylprotein. Dihydrolipoylprotein + NAD+ <=> Lipoylprotein + NADH + H+ (R03815, EC 1.8.1.4). Catalysed by dihydrolipoyl dehydrogenase: 130712108, 130714885, Lj4g3v2251430.1, Lj4g3v2268720.1.
4) From the substrate of step 2: Glycine + Tetrahydrofolate => Ammonia + 5,10-Methylenetetrahydrofolate. Reaction R01221 (130718742, Lj5g3v0404800.1, 130712108, 130714885, Lj4g3v2251430.1, Lj4g3v2268720.1, 130722740, Lj6g3v1849480.1, Lj6g3v1849480.2, Lj4g3v0654460.1), as in step 10 of module M00532.

[Serine biosynthesis, glycerate-3P => serine (module M00020, complete in this genome)]
1) 3-Phospho-D-glycerate => 3-Phosphonooxypyruvate. 3-Phospho-D-glycerate + NAD+ <=> 3-Phosphonooxypyruvate + NADH + H+ (R01513, EC 1.1.1.95). Catalysed by D-3-phosphoglycerate dehydrogenase / 2-oxoglutarate reductase: 130717388, 130745670, 130749390, Lj0g3v0067359.1, Lj0g3v0310819.1, Lj5g3v2113470.1, Lj5g3v2113470.2.
2) 3-Phosphonooxypyruvate => O-Phospho-L-serine. O-Phospho-L-serine + 2-Oxoglutarate <=> 3-Phosphonooxypyruvate + L-Glutamate (R04173, EC 2.6.1.52). Catalysed by phosphoserine aminotransferase: 130740374, Lj2g3v1645510.1, Lj2g3v1645520.1.
3) O-Phospho-L-serine => L-Serine. O-Phospho-L-serine + H2O <=> L-Serine + Orthophosphate (R00582, EC 3.1.3.3). Catalysed by phosphoserine phosphatase: 130729520, Lj0g3v0043909.1, Lj3g3v1800470.1.

[Cysteine biosynthesis, serine => cysteine (module M00021, complete in this genome)]
1) L-Serine => O-Acetyl-L-serine. L-Serine + Acetyl-CoA <=> O-Acetyl-L-serine + CoA (R00586, EC 2.3.1.30). Catalysed by serine O-acetyltransferase: 130724483, 130733006, 130740378, 130746225, Lj0g3v0357059.1, Lj2g3v3271230.1, Lj3g3v2400830.1, Lj6g3v0776100.1.
2) O-Acetyl-L-serine + Hydrogen sulfide => L-Cysteine. O-Acetyl-L-serine + Hydrogen sulfide <=> L-Cysteine + Acetate (R00897, EC 2.5.1.47). Catalysed by cysteine synthase: 130711139, 130716977, 130716978, 130718236, 130723467, 130731244, 130741395, 130749241, Lj0g3v0160969.1, Lj1g3v0084900.1, Lj1g3v3906730.1, Lj1g3v4957650.1, Lj3g3v0948990.1, Lj3g3v0948990.2, Lj3g3v2096020.1, Lj4g3v0510180.1, Lj5g3v1425430.1, Lj5g3v1425430.2; L-3-cyanoalanine synthase/ cysteine synthase: 130728272, Lj1g3v2682510.1.

[Malonate semialdehyde pathway, propanoyl-CoA => acetyl-CoA (module M00013, partly present)]
1) Propanoyl-CoA => Propenoyl-CoA. Propanoyl-CoA + Oxygen <=> Propenoyl-CoA + Hydrogen peroxide (R12356, EC 1.3.3.6). Catalysed by acyl-CoA oxidase: Lj0g3v0333489.3, Lj1g3v0385510.1, Lj1g3v2358960.1, Lj1g3v2358960.2, Lj1g3v2370090.1, Lj2g3v2000290.3, Lj2g3v2000290.4, Lj4g3v1221460.1, Lj4g3v1223640.1, Lj4g3v2820140.1.
2) Propenoyl-CoA => 3-Hydroxypropionyl-CoA. Reaction R03045. No gene is listed for this step.
3) 3-Hydroxypropionyl-CoA => 3-Hydroxypropanoate. 3-Hydroxypropanoate + CoA <=> 3-Hydroxypropionyl-CoA + H2O (R03158, EC 3.1.2.4). Catalysed by 3-hydroxyisobutyryl-CoA hydrolase: Lj0g3v0351029.1, Lj3g3v0509640.1, Lj3g3v3189750.1, Lj4g3v3093990.1, Lj5g3v0495890.1, Lj6g3v0932380.1.
4) 3-Hydroxypropanoate => 3-Oxopropanoate. 3-Hydroxypropanoate + NAD+ <=> 3-Oxopropanoate + NADH + H+ (R01608, EC 1.1.1.59). Catalysed by 3-hydroxyisobutyrate/3-hydroxypropionate dehydrogenase: 130726831, Lj6g3v1629990.1.
5) 3-Oxopropanoate => Acetyl-CoA. 3-Oxopropanoate + CoA + NAD+ <=> Acetyl-CoA + CO2 + NADH + H+ (R00705, EC 1.2.1.18, 1.2.1.27). Catalysed by malonate-semialdehyde dehydrogenase (acetylating) / methylmalonate-semialdehyde dehydrogenase: Lj4g3v0388250.1, Lj6g3v2192260.1. Alternatively: 3-Oxopropanoate + CoA + NADP+ <=> Acetyl-CoA + CO2 + NADPH + H+ (R00706, EC 1.2.1.18). Catalysed by malonate-semialdehyde dehydrogenase (acetylating) / methylmalonate-semialdehyde dehydrogenase: Lj4g3v0388250.1, Lj6g3v2192260.1.

[Further reactions]
- Acetyl-CoA => Malonyl-CoA. ATP + Acetyl-CoA + HCO3- <=> ADP + Orthophosphate + Malonyl-CoA (R00742, EC 6.4.1.2). Catalysed by acetyl-CoA carboxylase, biotin carboxylase subunit: 130710651, Lj4g3v3015020.1; acetyl-CoA carboxylase carboxyl transferase subunit alpha: 130729209, Lj0g3v0256879.2, Lj1g3v2628750.3; acetyl-CoA carboxylase carboxyl transferase subunit beta: 130744710, Ljchlorog3v0000580.1 (Ljclg3v0000580.1); acetyl-CoA carboxylase biotin carboxyl carrier protein: 130728587, 130739435, Lj1g3v2838150.1, Lj1g3v3008790.1, Lj1g3v3008790.2, Lj2g3v1079560.1.
- Succinate semialdehyde <=> 4-Hydroxybutanoic acid. 4-Hydroxybutanoic acid + NADP+ <=> Succinate semialdehyde + H+ + NADPH (R09281, EC 1.1.1.-). Catalysed by glyoxylate/succinic semialdehyde reductase: Lj3g3v0323280.1, Lj3g3v2387600.1.
- Acetoacetyl-CoA <=> Acetyl-CoA. 2 Acetyl-CoA <=> CoA + Acetoacetyl-CoA (R00238, EC 2.3.1.9). Catalysed by acetyl-CoA C-acetyltransferase: 130714382, 130723160, 130732875, Lj2g3v3339520.1, Lj2g3v3339520.2, Lj4g3v0099340.2, Lj6g3v0214790.1, Lj6g3v0214790.2, Lj6g3v0214790.3.
- Acetate => Acetyl-CoA. ATP + Acetate + CoA <=> AMP + Diphosphate + Acetyl-CoA (R00235, EC 6.2.1.1). Catalysed by acetyl-CoA synthetase: 130729825, Lj1g3v3943740.1; acetate/butyrate---CoA ligase: 130715474, 130725846, Lj4g3v2269810.1, Lj4g3v2270890.1, Lj6g3v1549210.1.
- Formate + Tetrahydrofolate => 10-Formyltetrahydrofolate. Tetrahydrofolate + Formate + ATP <=> ADP + Orthophosphate + 10-Formyltetrahydrofolate (R00943, EC 6.3.4.3). Catalysed by formate--tetrahydrofolate ligase: 130717263, Lj5g3v2292520.1.
- 5,10-Methylenetetrahydrofolate => 5-Methyltetrahydrofolate. 5-Methyltetrahydrofolate + NAD+ <=> 5,10-Methylenetetrahydrofolate + NADH + H+ (R07168, EC 1.5.1.54). Catalysed by methylenetetrahydrofolate reductase (NADH): Lj2g3v3022780.1, Lj3g3v3359730.1, Lj3g3v3359730.2, Lj6g3v2221990.1.
- Oxaloacetate => Phosphoenolpyruvate. ATP + Oxaloacetate <=> ADP + Phosphoenolpyruvate + CO2 (R00341, EC 4.1.1.49). Catalysed by phosphoenolpyruvate carboxykinase (ATP): 130727679, 130740124, Lj1g3v2097280.1, Lj2g3v1468280.1, Lj2g3v1468280.2.
- D-Ribose 5-phosphate <=> 5-Phospho-alpha-D-ribose 1-diphosphate. ATP + D-Ribose 5-phosphate <=> AMP + 5-Phospho-alpha-D-ribose 1-diphosphate (R01049, EC 2.7.6.1). Catalysed by ribose-phosphate pyrophosphokinase: Lj3g3v0619310.1, Lj3g3v2317920.1, Lj4g3v1151870.1.
- 2-Oxoglutarate <=> L-Glutamate. L-Glutamate + NADP+ + H2O <=> 2-Oxoglutarate + Ammonia + NADPH + H+ (R00248, EC 1.4.1.3). Catalysed by glutamate dehydrogenase (NAD(P)+): 130711889, 130729875, 130741011, Lj1g3v3975110.1, Lj1g3v3975110.2, Lj1g3v3975110.3, Lj2g3v1988990.1, Lj4g3v1212370.1.
- Pyruvate => Acetyl-CoA. Pyruvate + CoA + NAD+ <=> Acetyl-CoA + CO2 + NADH + H+ (R00209, EC 1.2.1.104). Catalysed by pyruvate dehydrogenase E1 component subunit alpha: 130739932, 130746342, Lj2g3v1365830.1, Lj3g3v2517580.1; pyruvate dehydrogenase E1 component subunit beta: 130710836, 130724396, 130731477, 130731478, Lj1g3v5062780.1, Lj1g3v5062780.2, Lj4g3v2468350.1, Lj4g3v2468350.2, Lj6g3v1946290.1; dihydrolipoyl dehydrogenase: 130712108, 130714885, Lj4g3v2251430.1, Lj4g3v2268720.1; pyruvate dehydrogenase E2 component (dihydrolipoyllysine-residue acetyltransferase): 130720220, 130738428, 130739558, 130746503, Lj2g3v1155540.1, Lj3g3v0708190.1, Lj5g3v1737080.1, Lj5g3v1853260.1.
- Butanoyl-CoA => Crotonoyl-CoA. Butanoyl-CoA + FAD <=> FADH2 + Crotonoyl-CoA (R01175, EC 1.3.3.6). Catalysed by acyl-CoA oxidase: Lj0g3v0333489.3, Lj1g3v0385510.1, Lj1g3v2358960.1, Lj1g3v2358960.2, Lj1g3v2370090.1, Lj2g3v2000290.3, Lj2g3v2000290.4, Lj4g3v1221460.1, Lj4g3v1223640.1, Lj4g3v2820140.1.
- (S)-3-Hydroxybutanoyl-CoA <=> Acetoacetyl-CoA. (S)-3-Hydroxybutanoyl-CoA + NADP+ <=> Acetoacetyl-CoA + NADPH + H+ (R01976, EC 1.1.1.157). Catalysed by 3-hydroxybutyryl-CoA dehydrogenase: 130748165, Lj3g3v0429510.1.
- D-Glyceraldehyde 3-phosphate => 3-Phospho-D-glycerate. D-Glyceraldehyde 3-phosphate + NADP+ + H2O <=> 3-Phospho-D-glycerate + NADPH + H+ (R01058, EC 1.2.1.9). Catalysed by glyceraldehyde-3-phosphate dehydrogenase (NADP+): Lj0g3v0350589.1, Lj5g3v0511010.1, Lj5g3v0521130.1.
- 2-Oxoglutarate => Succinyl-CoA. 2-Oxoglutarate + CoA + NAD+ <=> Succinyl-CoA + CO2 + NADH + H+ (R08549, EC 1.2.1.105). Catalysed by 2-oxoglutarate dehydrogenase E1 component: Lj0g3v0065549.1, Lj0g3v0065559.1, Lj5g3v2264090.1; dihydrolipoyl dehydrogenase: 130712108, 130714885, Lj4g3v2251430.1, Lj4g3v2268720.1; 2-oxoglutarate dehydrogenase E2 component (dihydrolipoamide succinyltransferase): 130733093, Lj2g3v3185320.1, Lj2g3v3185320.2, Lj2g3v3185320.3.
- alpha-D-Glucose 6-phosphate <=> beta-D-Fructose 6-phosphate (R02740, EC 5.3.1.9). Catalysed by glucose-6-phosphate isomerase: Lj0g3v0299609.1, Lj1g3v0913320.1, Lj1g3v1582530.1, Lj3g3v0029610.1.
- L-Serine => Ammonia + Pyruvate. L-Serine <=> Pyruvate + Ammonia (R00220, EC 4.3.1.19). Catalysed by threonine dehydratase: Lj1g3v4450420.1, Lj5g3v0691270.1.
- Formate => CO2. Formate + NAD+ <=> H+ + CO2 + NADH (R00519, EC 1.17.1.9). Catalysed by formate dehydrogenase: 130739231, Lj2g3v1014170.1, Lj2g3v1014180.1.
- Formaldehyde => Formate. S-Formylglutathione + H2O <=> Formate + Glutathione (R00527, EC 3.1.2.12). Catalysed by S-formylglutathione hydrolase: 130718701.
- Formaldehyde => Formate. S-(Hydroxymethyl)glutathione + NAD+ <=> S-Formylglutathione + NADH + H+ (R06983, EC 1.1.1.284). Catalysed by S-(hydroxymethyl)glutathione dehydrogenase / alcohol dehydrogenase: 130717964, 130724586, 130726833, 130729932, 130730476, 130733380, 130747803, 130747806, Lj0g3v0062349.1, Lj0g3v0062349.2, Lj0g3v0071329.1, Lj0g3v0135859.1, Lj0g3v0135859.2, Lj0g3v0135859.3, Lj0g3v0135859.4, Lj1g3v3979340.1, Lj1g3v4528570.1, Lj2g3v2970670.1, Lj3g3v3639170.1, Lj3g3v3639170.2, Lj3g3v3639170.3.
- Formamide => Formate + Ammonia. Formamide + H2O <=> Formate + Ammonia (R00524, EC 3.5.1.49). Catalysed by formamidase: Lj4g3v0768430.1, Lj4g3v0768510.1, Lj4g3v0768510.2.

[Modules complete in this genome]
- Serine biosynthesis, glycerate-3P => serine (M00020)
- Cysteine biosynthesis, serine => cysteine (M00021)
- Citrate cycle, first carbon oxidation, oxaloacetate => 2-oxoglutarate (M00010)
- Citrate cycle, second carbon oxidation, 2-oxoglutarate => oxaloacetate (M00011)
- Glyoxylate cycle (M00012)
- Glycolysis, core module involving three-carbon compounds (M00002)
- Pentose phosphate pathway (Pentose phosphate cycle) (M00004)
- PRPP biosynthesis, ribose-5P => PRPP (M00005)
- Pentose phosphate pathway, oxidative phase, glucose-6P => ribulose-5P (M00006)
- Glycolysis (Embden-Meyerhof pathway), glucose => pyruvate (M00001)
- Pentose phosphate pathway, non-oxidative phase, fructose-6P => ribose-5P (M00007)
- Citrate cycle (TCA cycle, Krebs cycle) (M00009)
- C4-dicarboxylic acid cycle, phosphoenolpyruvate carboxykinase type (M00170)
- C4-dicarboxylic acid cycle, NAD - malic enzyme type (M00171)
- C4-dicarboxylic acid cycle, NADP - malic enzyme type (M00172)
- Glycine cleavage system (M00621)
- Photorespiration (M00532)
- CAM (Crassulacean acid metabolism), dark (M00168)
- Pyruvate oxidation, pyruvate => acetyl-CoA (M00307)
- Reductive pentose phosphate cycle (Calvin cycle) (M00165)
- CAM (Crassulacean acid metabolism), light (M00169)
